Pathway: Biotin metabolism - Methanothermobacter sp. KEPCO-1
KEGG pathway metk00780
Organism: Methanothermobacter sp. KEPCO-1 (Prokaryotes > Archaea > Methanobacteriota > Methanothermobacter)
Derived from the reference map by orthology, which does not show that the pathway is active here.
Class: Metabolism > Metabolism of cofactors and vitamins

Biotin (vitamin H or vitamin B7) is the essential cofactor of biotin-dependent carboxylases, such as pyruvate carboxylase and acetyl-CoA carboxylase. Mammals cannot synthesize biotin, while in bacteria, fungi, and plants it is synthesized from pimelate thioester through different pathways. In E. coli and many organisms, pimelate thioester is derived from malonyl-ACP. The pathway starts with the methylation to malonyl-ACP methyl ester, followed by the fatty acid chain elongation cycle to form pimeloyl-ACP methyl ester, which is then demethylated to form pimeloyl-ACP. Pimeloyl-ACP is converted to biotin through the final four steps in the biotin bicyclic ring assembly, which are conserved among biotin-producing organisms. In B. subtilis, biotin is derived from pimeloyl-ACP formed by oxidative cleavage of long-chain acyl-ACPs. Some bacteria synthesize biotin from pimeloyl-CoA derived from pimelate. Biotin is covalently attached to biotin-dependent carboxylase by biotin protein ligase, also known as holocarboxylase synthase in mammals, to form an active holocarboxylase. After degradation of the biotinylated carboxylase into biocytin, it is further degraded by biotinidase to release free biotin, which is recycled in holocarboxylase synthesis. Biotin is catabolized by beta-oxidation of the valeric acid side chain or oxidation of sulfur in the heterocyclic ring.

Reactions:
  Biotin => Biotinyl-5'-AMP. ATP + Biotin <=> Diphosphate + Biotinyl-5'-AMP (R01074, EC 6.3.4.15). Catalysed by BirA family transcriptional regulator, biotin operon repressor / biotin---[acetyl-CoA-carboxylase] ligase: FVF72_02115.
  Biotinyl-5'-AMP => Holo-[carboxylase]. Biotinyl-5'-AMP + Apo-[carboxylase] <=> AMP + Holo-[carboxylase] (R05145, EC 6.3.4.15). Catalysed by BirA family transcriptional regulator, biotin operon repressor / biotin---[acetyl-CoA-carboxylase] ligase: FVF72_02115.

Compounds on the reference map, across all species:
L-Lysine; Urea; Biotin; 7,8-Diaminononanoate; Pimeloyl-CoA; 8-Amino-7-oxononanoate; Malonyl-[acyl-carrier protein]; Biotinyl-CoA; Dethiobiotin; Pimelate; Biocytin; Biotinyl-5'-AMP; Holo-[carboxylase]; Malonyl-[acp] methyl ester; Pimeloyl-[acyl-carrier protein]; Pimeloyl-[acyl-carrier protein] methyl ester; 3-Ketoglutaryl-[acp] methyl ester; 3-Hydroxyglutaryl-[acp] methyl ester; Enoylglutaryl-[acp] methyl ester; Glutaryl-[acp] methyl ester; 3-Ketopimeloyl-[acp] methyl ester; 3-Hydroxypimeloyl-[acp] methyl ester; Enoylpimeloyl-[acp] methyl ester; Bisnorbiotin; Tetranorbiotin; Biotin sulfoxide; Biotin sulfone; Long-chain acyl-[acyl-carrier protein]; 8-Amino-7-(carboxyamino)nonanoate

Related pathways:
  Lysine degradation
